Oxidative Phosphorylation in Mus musculus (part 2 of 2)
Subsystem of iSS1393 (opencobra/cobratoolbox), a genome-scale metabolic model of Mus musculus. It holds 9 reactions and 83 genes.

(continued) and Gm6822 and Atp5mc3 and Atp5pf or Gm10231 and Atp5mf and Atp5pb and Atp5pd and Atp5me and Atp5pf and Nsf and Gm6822 or Atp5pd and Atp5pb and Gm10231 and Atp5me and Atp5pf and Nsf and Gm6822 and Atp5mf or Atp5pd and Atp5pb and Atp5pf and Atp5me and Nsf and Gm6822 and Atp5mc3 and Atp5mf or Atp5pf and Atp5pd and Atp5pb and Gm10231 and Atp5me and Atp5mf and Nsf and Gm6822 or Atp5pf and Atp5pb and Atp5pd and Gm10231 and Atp5me and Nsf and Atp5mf and Gm6822 or Atp5pd and Atp5pf and Atp5me and Atp5pb and Nsf and Gm6822 and Atp5mc3 and Atp5mf or Atp5pd and Atp5pb and Atp5pf and Atp5me and Atp5mf and Nsf and Gm6822 and Atp5mc3 or Atp5pd and Atp5pb and Atp5pf and Atp5mc1 and Atp5me and Nsf and Gm6822 and Atp5mf or Atp5pd and Atp5mf and Atp5pf and Atp5me and Atp5pb and Nsf and Atp5mc3 and Gm6822 or Atp5pd and Atp5mf and Atp5pf and Atp5mc1 and Atp5me and Atp5pb and Nsf and Gm6822 or Atp5pf and Atp5pd and Atp5mf and Atp5pb and Gm10231 and Atp5me and Nsf and Gm6822 or Atp5pd and Atp5mc1 and Atp5me and Atp5pb and Atp5mf and Nsf and Gm6822 and Atp5pf or Atp5pd and Atp5pb and Atp5mc3 and Atp5pf and Atp5me and Nsf and Atp5mf and Gm6822 or Atp5pd and Atp5mf and Atp5pb and Gm10231 and Atp5me and Atp5pf and Nsf and Gm6822 or Atp5pd and Atp5pf and Atp5mf and Atp5pb and Gm10231 and Atp5me and Nsf and Gm6822 or Atp5pd and Gm10231 and Atp5me and Atp5pb and Atp5pf and Nsf and Gm6822 and Atp5mf or Atp5pd and Atp5pf and Gm10231 and Atp5me and Atp5pb and Nsf and Atp5mf and Gm6822 or Atp5pd and Atp5mf and Atp5pb and Atp5mc3 and Atp5me and Nsf and Gm6822 and Atp5pf or Atp5pf and Atp5pd and Atp5mf and Atp5pb and Atp5me and Nsf and Atp5mc3 and Gm6822 or Atp5pf and Atp5pd and Atp5me and Atp5pb and Nsf and Gm6822 and Atp5mf and Atp5mc1 or Atp5pb and Atp5pd and Atp5pf and Atp5me and Nsf and Atp5mf and Atp5mc3 and Gm6822 or Atp5pf and Atp5pb and Atp5pd and Gm10231 and Atp5me and Nsf and Gm6822 and Atp5mf or Atp5pd and Atp5mf and Atp5pb and Atp5pf and Atp5me and Nsf and Atp5mc3 and Gm6822 or Atp5pd and Atp5pb and Atp5pf and Atp5mc1 and Atp5me and Nsf and Gm6822 and Atp5mf or Atp5mf and Atp5pb and Atp5pf and Atp5pd and Atp5me and Nsf and Atp5mc3 and Gm6822 or Atp5mf and Atp5pf and Atp5pb and Atp5pd and Atp5mc3 and Atp5me and Nsf and Gm6822 or Atp5mf and Atp5pf and Atp5pd and Atp5mc3 and Atp5me and Atp5pb and Nsf and Gm6822 or Atp5mf and Atp5pb and Atp5pf and Atp5pd and Gm10231 and Atp5me and Nsf and Gm6822 or Atp5pb and Atp5pf and Atp5pd and Atp5me and Nsf and Atp5mc3 and Gm6822 and Atp5mf or Atp5mf and Atp5pb and Atp5pd and Atp5pf and Atp5me and Nsf and Atp5mc3 and Gm6822 or Atp5pd and Gm10231 and Atp5pf and Atp5pb and Atp5me and Nsf and Atp5mf and Gm6822 or Atp5pb and Atp5mc3 and Atp5pd and Atp5pf and Atp5me and Nsf and Atp5mf and Gm6822 or Atp5pd and Gm10231 and Atp5mf and Atp5pf and Atp5me and Atp5pb and Nsf and Gm6822 or Atp5pb and Atp5pd and Atp5pf and Atp5me and Nsf and Gm6822 and Atp5mf and Atp5mc1 or Gm10231 and Atp5pb and Atp5pd and Atp5me and Atp5pf and Nsf and Gm6822 and Atp5mf or Atp5pd and Gm10231 and Atp5pf and Atp5me and Atp5pb and Nsf and Gm6822 and Atp5mf or Atp5pf and Atp5mf and Atp5pb and Atp5mc3 and Atp5pd and Atp5me and Nsf and Gm6822 or Atp5pf and Atp5pb and Atp5pd and Atp5mc1 and Atp5me and Nsf and Atp5mf and Gm6822 or Atp5pd and Gm10231 and Atp5mf and Atp5pb and Atp5pf and Atp5me and Nsf and Gm6822 or Atp5pd and Atp5me and Atp5pb and Nsf and Gm6822 and Atp5mc3 and Atp5mf and Atp5pf or Atp5pb and Atp5pf and Atp5pd and Atp5mc1 and Atp5me and Atp5mf and Nsf and Gm6822 or Atp5pf and Gm10231 and Atp5mf and Atp5pd and Atp5me and Atp5pb and Nsf and Gm6822 or Atp5pf and Atp5pb and Atp5pd and Atp5me and Atp5mf and Nsf and Atp5mc3 and Gm6822 or Atp5pd and Atp5pb and Atp5mc1 and Atp5me and Atp5mf and Nsf and Gm6822 and Atp5pf or Atp5pd and Atp5pb and Atp5me and Atp5pf and Atp5mc3 and Nsf and Atp5mf and Gm6822 or Atp5pd and Gm10231 and Atp5mf and Atp5pf and Atp5me and Atp5pb and Nsf and Gm6822 or Atp5mf and Atp5pb and Atp5pd and Atp5pf and Atp5me and Nsf and Atp5mc3 and Gm6822 or Atp5pb and Atp5mf and Atp5pd and Atp5pf and Atp5me and Nsf and Atp5mc3 and Gm6822 or Atp5pd and Atp5mf and Atp5pb and Atp5pf and Gm10231 and Atp5me and Nsf and Gm6822 or Atp5mf and Atp5pb and Atp5pd and Gm10231 and Atp5me and Atp5pf and Nsf and Gm6822 or Atp5pd and Atp5me and Atp5pb and Nsf and Gm6822 and Atp5mf and Atp5mc1 and Atp5pf or Atp5pd and Gm10231 and Atp5pb and Atp5me and Atp5mf and Nsf and Gm6822 and Atp5pf or Atp5pf and Atp5pd and Atp5me and Atp5pb and Nsf and Atp5mc3 and Gm6822 and Atp5mf or Atp5pd and Atp5mf and Atp5pb and Atp5me and Atp5mc3 and Nsf and Gm6822 and Atp5pf or Atp5mf and Atp5pb and Atp5pf and Atp5pd and Atp5mc1 and Atp5me and Nsf and Gm6822 or Gm10231 and Atp5pf and Atp5pb and Atp5pd and Atp5me and Nsf and Atp5mf and Gm6822 or Atp5pb and Atp5pd and Atp5mc3 and Atp5me and Atp5pf and Nsf and Atp5mf and Gm6822 or Gm10231 and Atp5mf and Atp5pb and Atp5pd and Atp5pf and Atp5me and Nsf and Gm6822 or Gm10231 and Atp5mf and Atp5pb and Atp5pd and Atp5me and Nsf and Gm6822 and Atp5pf or Atp5pd and Atp5pb and Atp5mc1 and Atp5me and Atp5pf and Nsf and Gm6822 and Atp5mf or Atp5pb and Atp5pd and Atp5mc3 and Atp5me and Nsf and Atp5mf and Gm6822 and Atp5pf or Atp5pb and Atp5pf and Atp5pd and Atp5me and Nsf and Atp5mc3 and Gm6822 and Atp5mf or Atp5pd and Atp5pb and Atp5pf and Atp5me and Atp5mf and Nsf and Atp5mc3 and Gm6822 or Atp5pf and Atp5mf and Atp5pb and Atp5pd and Atp5mc1 and Atp5me and Nsf and Gm6822 or Gm10231 and Atp5pb and Atp5pd and Atp5me and Atp5pf and Nsf and Atp5mf and Gm6822 or Atp5pb and Atp5pf and Atp5pd and Atp5me and Atp5mf and Nsf and Atp5mc3 and Gm6822 or Atp5pd and Atp5pf and Atp5pb and Atp5mc3 and Atp5me and Nsf and Atp5mf and Gm6822 or Atp5pb and Atp5pd and Atp5mc1 and Atp5me and Nsf and Atp5mf and Gm6822 and Atp5pf or Atp5pd and Atp5pf and Atp5pb and Atp5me and Nsf and Atp5mf and Gm6822 and Atp5mc1 or Atp5pb and Atp5mc3 and Atp5pd and Atp5me and Atp5pf and Nsf and Gm6822 and Atp5mf or Atp5pb and Atp5pd and Atp5mc1 and Atp5me and Nsf and Gm6822 and Atp5mf and Atp5pf or Atp5mf and Atp5pb and Atp5pd and Gm10231 and Atp5me and Nsf and Gm6822 and Atp5pf or Atp5pb and Atp5pd and Atp5pf and Atp5mc1 and Atp5me and Nsf and Atp5mf and Gm6822 or Atp5pd and Atp5pb and Atp5pf and Atp5me and Atp5mf and Nsf and Atp5mc3 and Gm6822 or Atp5pd and Atp5pf and Atp5me and Atp5pb and Nsf and Gm6822 and Atp5mc3 and Atp5mf or Atp5pb and Atp5pd and Atp5me and Atp5pf and Nsf and Atp5mf and Gm6822 and Atp5mc3 or Atp5pd and Atp5pf and Atp5pb and Atp5me and Nsf and Atp5mf and Gm6822 and Atp5mc1 or Gm10231 and Atp5mf and Atp5pf and Atp5pd and Atp5me and Atp5pb and Nsf and Gm6822 or Atp5pd and Gm10231 and Atp5pb and Atp5pf and Atp5me and Nsf and Atp5mf and Gm6822 or Atp5mf and Atp5pb and Atp5pd and Atp5mc1 and Atp5me and Nsf and Gm6822 and Atp5pf or Atp5pb and Atp5pd and Gm10231 and Atp5me and Nsf and Gm6822 and Atp5mf and Atp5pf or Atp5pd and Atp5pf and Atp5me and Atp5pb and Atp5mf and Nsf and Gm6822 and Atp5mc1 or Gm10231 and Atp5pb and Atp5pd and Atp5me and Nsf and Gm6822 and Atp5mf and Atp5pf or Atp5pd and Gm10231 and Atp5mf and Atp5me and Atp5pb and Nsf and Gm6822 and Atp5pf or Atp5mf and Atp5pb and Atp5pd and Atp5me and Nsf and Atp5mc3 and Gm6822 and Atp5pf or Atp5pb and Atp5pf and Atp5pd and Atp5me and Atp5mf and Nsf and Gm6822 and Atp5mc1 or Atp5pb and Atp5pf and Atp5pd and Atp5mc1 and Atp5me and Nsf and Gm6822 and Atp5mf or Gm10231 and Atp5pb and Atp5pf and Atp5pd and Atp5me and Atp5mf and Nsf and Gm6822 or Atp5pd and Atp5me and Atp5pf and Atp5pb and Nsf and Atp5mf and Gm6822 and Atp5mc3 or Atp5mf and Atp5pd and Gm10231 and Atp5me and Atp5pf and Atp5pb and Nsf and Gm6822 or Atp5mf and Atp5pb and Atp5mc3 and Atp5pd and Atp5pf and Atp5me and Nsf and Gm6822 or Atp5pf and Atp5pd and Atp5mc3 and Atp5me and Atp5pb and Nsf and Gm6822 and Atp5mf or Atp5pf and Atp5pb and Atp5pd and Atp5mc1 and Atp5me and Nsf and Atp5mf and Gm6822 or Atp5pd and Atp5pf and Atp5mc1 and Atp5pb and Atp5me and Nsf and Atp5mf and Gm6822 or Atp5mf and Atp5pb and Atp5pd and Atp5mc1 and Atp5pf and Atp5me and Nsf and Gm6822 or Atp5pf and Atp5mf and Atp5pd and Atp5me and Atp5pb and Nsf and Gm6822 and Atp5mc3 or Atp5pd and Atp5me and Atp5pb and Nsf and Atp5mf and Atp5mc3 and Gm6822 and Atp5pf or Atp5pd and Atp5me and Atp5pf and Atp5pb and Nsf and Atp5mc3 and Gm6822 and Atp5mf or Atp5pd and Atp5pf and Atp5pb and Atp5mc1 and Atp5me and Nsf and Gm6822 and Atp5mf or Atp5pd and Atp5pf and Atp5pb and Atp5me and Nsf and Gm6822 and Atp5mc1 and Atp5mf or Atp5pf and Atp5pd and Atp5pb and Atp5me and Nsf and Atp5mc3 and Gm6822 and Atp5mf or Atp5mf and Atp5pf and Atp5pb and Atp5pd and Gm10231 and Atp5me and Nsf and Gm6822 or Atp5pd and Atp5mf and Atp5pb and Atp5me and Atp5pf and Nsf and Gm6822 and Atp5mc1 or Atp5mf and Atp5pd and Atp5mc1 and Atp5me and Atp5pb and Nsf and Gm6822 and Atp5pf or Atp5pf and Atp5pd and Atp5mc3 and Atp5me and Atp5pb and Nsf and Atp5mf and Gm6822 or Atp5pd and Atp5mf and Atp5pf and Atp5me and Atp5pb and Nsf and Gm6822 and Atp5mc3 or Atp5pd and Atp5pf and Gm10231 and Atp5me and Atp5pb and Nsf and Gm6822 and Atp5mf or Atp5mf and Atp5pb and Atp5pd and Atp5mc3 and Atp5me and Nsf and Gm6822 and Atp5pf or Gm10231 and Atp5pb and Atp5pd and Atp5me and Atp5mf and Nsf and Gm6822 and Atp5pf or Atp5pd and Atp5pf and Atp5me and Atp5pb and Nsf and Atp5mc3 and Gm6822 and Atp5mf or Atp5pb and Atp5pd and Gm10231 and Atp5pf and Atp5me and Atp5mf and Nsf and Gm6822 or Atp5pf and Atp5pd and Gm10231 and Atp5me and Atp5pb and Nsf and Gm6822 and Atp5mf or Atp5pf and Gm10231 and Atp5pd and Atp5me and Atp5pb and Atp5mf and Nsf and Gm6822 or Atp5pd and Atp5mf and Atp5pb and Atp5mc1 and Atp5me and Nsf and Gm6822 and Atp5pf or Atp5pd and Atp5pf and Atp5mf and Atp5pb and Atp5mc1 and Atp5me and Nsf and Gm6822 or Atp5pd and Atp5mc3 and Atp5pf and Atp5me and Atp5pb and Nsf and Atp5mf and Gm6822 or Atp5pd and Atp5mf and Atp5pf and Atp5me and Atp5pb and Nsf and Gm6822 and Atp5mc1 or Atp5pb and Atp5pd and Atp5pf and Atp5me and Nsf and Gm6822 and Atp5mc1 and Atp5mf or Atp5pb and Atp5pd and Atp5pf and Atp5me and Nsf and Gm6822 and Atp5mf and Atp5mc1 or Atp5pf and Atp5pb and Atp5pd and Atp5me and Nsf and Atp5mf and Gm6822 and Atp5mc1 or Atp5pd and Gm10231 and Atp5me and Atp5pb and Atp5pf and Nsf and Atp5mf and Gm6822 or Atp5pb and Atp5pf and Atp5pd and Atp5me and Atp5mf and Nsf and Atp5mc3 and Gm6822 or Atp5pf and Atp5pd and Atp5me and Atp5pb and Nsf and Atp5mf and Atp5mc3 and Gm6822 or Atp5pd and Atp5mf and Atp5pb and Atp5pf and Atp5me and Nsf and Atp5mc3 and Gm6822 or Atp5pd and Atp5pf and Atp5mf and Atp5me and Atp5pb and Nsf and Atp5mc3 and Gm6822 or Atp5pf and Atp5pb and Atp5pd and Atp5me and Nsf and Gm6822 and Atp5mc1 and Atp5mf or Atp5mf and Atp5pd and Atp5pf and Atp5me and Atp5pb and Nsf and Gm6822 and Atp5mc1 or Atp5pf and Atp5pd and Atp5mf and Atp5mc1 and Atp5me and Atp5pb and Nsf and Gm6822 or Atp5pd and Atp5mc3 and Atp5pf and Atp5me and Atp5pb and Nsf and Gm6822 and Atp5mf or Atp5pd and Atp5me and Atp5pf and Atp5pb and Nsf and Gm6822 and Atp5mc3 and Atp5mf or Atp5mf and Atp5pd and Atp5mc1 and Atp5pf and Atp5me and Atp5pb and Nsf and Gm6822 or Atp5pd and Gm10231 and Atp5pf and Atp5me and Atp5pb and Nsf and Atp5mf and Gm6822 or Atp5pd and Atp5pf and Gm10231 and Atp5mf and Atp5pb and Atp5me and Nsf and Gm6822 or Atp5pd and Atp5pf and Atp5pb and Atp5me and Nsf and Atp5mf and Gm6822 and Atp5mc3 or Atp5pf and Atp5pd and Atp5me and Atp5pb and Nsf and Atp5mf and Gm6822 and Atp5mc3 or Atp5pb and Atp5pf and Atp5pd and Gm10231 and Atp5me and Atp5mf and Nsf and Gm6822 or Atp5pd and Gm10231 and Atp5pb and Atp5pf and Atp5me and Atp5mf and Nsf and Gm6822 or Atp5pd and Atp5pb and Atp5pf and Gm10231 and Atp5me and Nsf and Gm6822 and Atp5mf or Atp5pf and Atp5pb and Atp5pd and Atp5mc3 and Atp5me and Nsf and Atp5mf and Gm6822 or Atp5pb and Atp5pd and Atp5me and Atp5pf and Nsf and Atp5mf and Gm6822 and Atp5mc1 or Atp5pf and Atp5pb and Atp5mc3 and Atp5pd and Atp5me and Nsf and Gm6822 and Atp5mf or Atp5pd and Atp5mf and Atp5pb and Atp5pf and Atp5me and Nsf and Atp5mc3 and Gm6822 or Atp5pd and Atp5pf and Atp5pb and Gm10231 and Atp5me and Nsf and Atp5mf and Gm6822 or Atp5pf and Atp5pb and Atp5pd and Atp5me and Atp5mc3 and Nsf and Gm6822 and Atp5mf or Atp5pf and Atp5pb and Atp5pd and Atp5me and Nsf and Gm6822 and Atp5mc3 and Atp5mf or Atp5pd and Atp5mf and Atp5pb and Atp5mc3 and Atp5me and Atp5pf and Nsf and Gm6822 or Atp5pd and Atp5pf and Gm10231 and Atp5me and Atp5pb and Nsf and Gm6822 and Atp5mf or Atp5pd and Atp5me and Atp5pb and Nsf and Atp5mf and Gm6822 and Atp5mc3 and Atp5pf or Atp5pd and Atp5mf and Atp5pb and Atp5pf and Atp5mc1 and Atp5me and Nsf and Gm6822 or Gm10231 and Atp5mf and Atp5pd and Atp5me and Atp5pb and Nsf and Gm6822 and Atp5pf or Atp5pf and Atp5pd and Atp5mc1 and Atp5me and Atp5pb and Nsf and Gm6822 and Atp5mf or Atp5pf and Atp5mf and Atp5pb and Atp5pd and Atp5mc3 and Atp5me and Nsf and Gm6822 or Atp5pf and Atp5mf and Atp5pb and Atp5pd and Atp5me and Nsf and Atp5mc3 and Gm6822 or Atp5pd and Atp5pf and Atp5pb and Atp5me and Nsf and Gm6822 and Atp5mc1 and Atp5mf or Atp5pb and Atp5pd and Atp5mc3 and Atp5pf and Atp5me and Nsf and Gm6822 and Atp5mf or Atp5pd and Gm10231 and Atp5pb and Atp5me and Atp5pf and Nsf and Atp5mf and Gm6822 or Atp5pd and Atp5mc1 and Atp5pf and Atp5me and Atp5pb and Nsf and Gm6822 and Atp5mf or Gm10231 and Atp5pb and Atp5pd and Atp5me and Atp5pf and Nsf and Gm6822 and Atp5mf or Atp5pd and Atp5pf and Gm10231 and Atp5me and Atp5pb and Nsf and Atp5mf and Gm6822 or Atp5pd and Atp5pb and Atp5pf and Atp5me and Nsf and Atp5mc3 and Gm6822 and Atp5mf or Atp5pd and Atp5pf and Gm10231 and Atp5mf and Atp5me and Atp5pb and Nsf and Gm6822 or Atp5mf and Atp5pb and Atp5pd and Atp5pf and Atp5me and Nsf and Gm6822 and Atp5mc3 or Atp5pd and Atp5pb and Atp5pf and Atp5mc1 and Atp5me and Nsf and Atp5mf and Gm6822 or Atp5pd and Gm10231 and Atp5me and Atp5pb and Nsf and Atp5mf and Gm6822 and Atp5pf or Atp5pd and Atp5pf and Atp5mf and Atp5mc3 and Atp5me and Atp5pb and Nsf and Gm6822 or Atp5pd and Atp5mf and Atp5mc1 and Atp5pf and Atp5me and Atp5pb and Nsf and Gm6822 or Atp5pb and Atp5pd and Atp5pf and Atp5me and Nsf and Atp5mc3 and Gm6822 and Atp5mf or Atp5pd and Gm10231 and Atp5mf and Atp5pb and Atp5me and Nsf and Gm6822 and Atp5pf or Atp5pf and Atp5pd and Atp5pb and Atp5mc1 and Atp5me and Nsf and Gm6822 and Atp5mf or Gm10231 and Atp5pd and Atp5pf and Atp5me and Atp5pb and Nsf and Gm6822 and Atp5mf or Atp5pd and Atp5mc3 and Atp5me and Atp5pb and Nsf and Atp5mf and Gm6822 and Atp5pf or Atp5pb and Atp5pd and Atp5me and Atp5pf and Atp5mc3 and Nsf and Gm6822 and Atp5mf or Atp5pd and Atp5pb and Atp5pf and Atp5me and Atp5mf and Nsf and Gm6822 and Atp5mc1 or Atp5pd and Atp5pb and Atp5mc3 and Atp5me and Atp5pf and Nsf and Gm6822 and Atp5mf or Atp5pd and Atp5pf and Atp5mf and Atp5pb and Atp5mc3 and Atp5me and Nsf and Gm6822 or Atp5pb and Atp5pd and Gm10231 and Atp5me and Nsf and Gm6822 and Atp5mf and Atp5pf or Atp5pd and Atp5pf and Atp5pb and Atp5me and Atp5mc3 and Nsf and Gm6822 and Atp5mf or Atp5pf and Atp5pd and Atp5mf and Atp5pb and Atp5me and Nsf and Atp5mc3 and Gm6822 or Atp5pd and Atp5mc3 and Atp5me and Atp5pb and Atp5pf and Nsf and Atp5mf and Gm6822 or Atp5pd and Atp5pb and Atp5mc1 and Atp5me and Nsf and Gm6822 and Atp5mf and Atp5pf or Atp5pd and Atp5pb and Atp5me and Nsf and Atp5mf and Gm6822 and Atp5mc1 and Atp5pf or Atp5mf and Atp5pb and Atp5pd and Atp5pf and Atp5me and Nsf and Gm6822 and Atp5mc1 or Atp5pd and Gm10231 and Atp5pb and Atp5pf and Atp5me and Nsf and Gm6822 and Atp5mf or Atp5pd and Atp5pf and Atp5me and Atp5pb and Atp5mf and Nsf and Gm6822 and Atp5mc1 or Atp5pf and Atp5mf and Atp5pb and Atp5pd and Atp5me and Nsf and Atp5mc3 and Gm6822 or Atp5pf and Atp5pd and Atp5me and Atp5pb and Nsf and Gm6822 and Atp5mc3 and Atp5mf or Atp5pf and Atp5pd and Atp5mc1 and Atp5me and Atp5pb and Atp5mf and Nsf and Gm6822 or Atp5pd and Atp5mf and Atp5pb and Atp5pf and Atp5me and Nsf and Gm6822 and Atp5mc1 or Atp5pf and Atp5pb and Atp5pd and Gm10231 and Atp5me and Nsf and Atp5mf and Gm6822 or Atp5pd and Atp5mc3 and Atp5me and Atp5pb and Atp5pf and Nsf and Gm6822 and Atp5mf or Atp5pd and Atp5mf and Gm10231 and Atp5me and Atp5pf and Atp5pb and Nsf and Gm6822 or Atp5pd and Gm10231 and Atp5mf and Atp5pb and Atp5me and Atp5pf and Nsf and Gm6822 or Atp5pd and Atp5pf and Gm10231 and Atp5mf and Atp5pb and Atp5me and Nsf and Gm6822 or Atp5pd and Atp5pb and Atp5pf and Atp5me and Nsf and Atp5mf and Atp5mc3 and Gm6822 or Atp5pf and Atp5mf and Atp5pd and Gm10231 and Atp5me and Atp5pb and Nsf and Gm6822 or Atp5pd and Atp5pf and Atp5me and Atp5pb and Nsf and Gm6822 and Atp5mc3 and Atp5mf or Atp5pd and Atp5pb and Atp5pf and Atp5me and Nsf and Atp5mc3 and Gm6822 and Atp5mf or Atp5pd and Atp5pf and Atp5pb and Gm10231 and Atp5me and Nsf and Gm6822 and Atp5mf or Atp5pd and Gm10231 and Atp5pf and Atp5me and Atp5pb and Nsf and Gm6822 and Atp5mf or Atp5pd and Atp5pb and Atp5me and Nsf and Gm6822 and Atp5mf and Atp5mc1 and Atp5pf or Atp5pb and Atp5pd and Atp5mc1 and Atp5pf and Atp5me and Atp5mf and Nsf and Gm6822 or Atp5pd and Atp5mf and Atp5pb and Atp5pf and Atp5me and Nsf and Gm6822 and Atp5mc1 or Atp5pf and Gm10231 and Atp5pb and Atp5pd and Atp5me and Nsf and Atp5mf and Gm6822 or Atp5pd and Atp5pb and Atp5me and Atp5mc3 and Nsf and Gm6822 and Atp5mf and Atp5pf or Atp5mf and Atp5pd and Atp5mc3 and Atp5pf and Atp5me and Atp5pb and Nsf and Gm6822 or Atp5mf and Atp5pb and Atp5pd and Gm10231 and Atp5pf and Atp5me and Nsf and Gm6822 or Atp5pd and Atp5mc3 and Atp5me and Atp5pb and Atp5pf and Nsf and Gm6822 and Atp5mf or Atp5pd and Atp5pf and Atp5me and Atp5pb and Nsf and Atp5mf and Atp5mc3 and Gm6822 or Atp5pf and Atp5pb and Atp5pd and Atp5me and Nsf and Atp5mf and Gm6822 and Atp5mc3 or Atp5pd and Atp5mf and Atp5pf and Atp5mc1 and Atp5pb and Atp5me and Nsf and Gm6822 or Atp5mf and Atp5pb and Atp5pd and Atp5me and Nsf and Gm6822 and Atp5mc3 and Atp5pf or Atp5mf and Atp5pd and Atp5pf and Gm10231 and Atp5me and Atp5pb and Nsf and Gm6822 or Atp5pd and Atp5me and Atp5pb and Atp5mf and Nsf and Gm6822 and Atp5mc1 and Atp5pf or Atp5mf and Atp5pd and Atp5pf and Atp5me and Atp5pb and Nsf and Gm6822 and Atp5mc3 or Atp5pd and Atp5me and Atp5pb and Nsf and Atp5mc3 and Gm6822 and Atp5mf and Atp5pf or Atp5pd and Atp5pf and Atp5pb and Atp5me and Nsf and Gm6822 and Atp5mf and Atp5mc1 or Atp5pd and Atp5pf and Atp5pb and Atp5mc3 and Atp5me and Nsf and Atp5mf and Gm6822 or Atp5pd and Atp5pb and Atp5mc3 and Atp5pf and Atp5me and Nsf and Gm6822 and Atp5mf or Atp5mf and Atp5pb and Atp5pd and Atp5mc1 and Atp5me and Atp5pf and Nsf and Gm6822 or Atp5pd and Atp5pb and Atp5mc1 and Atp5me and Nsf and Gm6822 and Atp5mf and Atp5pf or Atp5pd and Gm10231 and Atp5mf and Atp5me and Atp5pb and Atp5pf and Nsf and Gm6822 or Atp5pd and Atp5pf and Atp5pb and Atp5me and Nsf and Gm6822 and Atp5mc3 and Atp5mf or Atp5pd and Gm10231 and Atp5me and Atp5pf and Atp5pb and Nsf and Atp5mf and Gm6822 or Atp5pd and Atp5pb and Atp5pf and Atp5me and Nsf and Gm6822 and Atp5mc3 and Atp5mf or Atp5pd and Atp5mf and Atp5mc1 and Atp5me and Atp5pb and Nsf and Gm6822 and Atp5pf or Atp5pd and Atp5mf and Atp5me and Atp5pb and Nsf and Gm6822 and Atp5mc3 and Atp5pf or Atp5pd and Gm10231 and Atp5mf and Atp5pb and Atp5pf and Atp5me and Nsf and Gm6822 or Atp5pf and Atp5pb and Atp5pd and Atp5me and Nsf and Atp5mf and Gm6822 and Atp5mc3 or Atp5pd and Atp5pb and Atp5me and Nsf and Gm6822 and Atp5mc3 and Atp5mf and Atp5pf or Atp5pd and Atp5pb and Atp5mc1 and Atp5me and Atp5pf and Nsf and Atp5mf and Gm6822 or Gm10231 and Atp5pd and Atp5me and Atp5pb and Nsf and Gm6822 and Atp5mf and Atp5pf or Atp5pd and Atp5me and Atp5pb and Nsf and Atp5mc3 and Gm6822 and Atp5mf and Atp5pf or Atp5pd and Atp5mf and Atp5pf and Atp5pb and Atp5mc1 and Atp5me and Nsf and Gm6822 or Atp5pf and Atp5pd and Atp5me and Atp5pb and Atp5mf and Nsf and Gm6822 and Atp5mc1 or Atp5pf and Atp5pb and Atp5pd and Atp5me and Nsf and Gm6822 and Atp5mf and Atp5mc1 or Atp5pf and Atp5pd and Atp5me and Atp5pb and Atp5mf and Nsf and Gm6822 and Atp5mc1 or Atp5pf and Atp5pd and Gm10231 and Atp5me and Atp5pb and Nsf and Gm6822 and Atp5mf or Atp5pd and Gm10231 and Atp5pb and Atp5me and Nsf and Gm6822 and Atp5mf and Atp5pf or Atp5pd and Atp5pb and Atp5pf and Atp5me and Nsf and Gm6822 and Atp5mf and Atp5mc1 or Atp5pf and Atp5pd and Atp5me and Atp5pb and Atp5mf and Nsf and Gm6822 and Atp5mc1 or Atp5pd and Atp5pb and Atp5mc3 and Atp5me and Atp5pf and Atp5mf and Nsf and Gm6822 or Atp5mf and Atp5pd and Atp5pf and Atp5pb and Atp5me and Nsf and Gm6822 and Atp5mc1 or Atp5pf and Atp5pd and Atp5mc1 and Atp5me and Atp5pb and Nsf and Gm6822 and Atp5mf or Atp5pf and Atp5pb and Atp5pd and Atp5me and Atp5mf and Nsf and Atp5mc3 and Gm6822 or Atp5mf and Atp5pb and Atp5pd and Atp5me and Atp5pf and Nsf and Gm6822 and Atp5mc3 or Atp5pd and Atp5pb and Atp5pf and Atp5mc3 and Atp5me and Atp5mf and Nsf and Gm6822 or Atp5pf and Atp5pb and Atp5pd and Atp5mc3 and Atp5me and Nsf and Gm6822 and Atp5mf or Atp5pd and Atp5pf and Gm10231 and Atp5me and Atp5pb and Nsf and Gm6822 and Atp5mf or Atp5pd and Atp5pb and Gm10231 and Atp5me and Nsf and Gm6822 and Atp5mf and Atp5pf or Atp5pd and Atp5mf and Atp5pb and Atp5mc1 and Atp5me and Atp5pf and Nsf and Gm6822 or Gm10231 and Atp5pb and Atp5pf and Atp5pd and Atp5me and Nsf and Gm6822 and Atp5mf or Atp5pb and Atp5pd and Atp5me and Atp5mc3 and Nsf and Atp5mf and Gm6822 and Atp5pf or Atp5mf and Atp5pb and Atp5pd and Atp5pf and Atp5me and Nsf and Gm6822 and Atp5mc1 or Atp5pd and Atp5pb and Atp5pf and Atp5me and Nsf and Atp5mc3 and Gm6822 and Atp5mf or Atp5pb and Atp5pd and Atp5me and Atp5pf and Nsf and Gm6822 and Atp5mc1 and Atp5mf or Atp5pd and Atp5pf and Atp5pb and Atp5mc1 and Atp5me and Nsf and Atp5mf and Gm6822 or Atp5pf and Atp5mf and Atp5pd and Atp5me and Atp5pb and Nsf and Gm6822 and Atp5mc1 or Atp5pd and Atp5pb and Atp5me and Atp5mc3 and Nsf and Atp5mf and Gm6822 and Atp5pf or Atp5pd and Atp5pf and Atp5mc1 and Atp5pb and Atp5me and Nsf and Atp5mf and Gm6822 or Atp5pf and Atp5pd and Atp5pb and Atp5me and Nsf and Gm6822 and Atp5mf and Atp5mc1 or Atp5pd and Atp5pb and Atp5pf and Gm10231 and Atp5me and Atp5mf and Nsf and Gm6822 or Atp5pd and Atp5pb and Atp5pf and Atp5me and Nsf and Atp5mf and Gm6822 and Atp5mc3 or Atp5pd and Atp5mf and Atp5mc3 and Atp5pf and Atp5me and Atp5pb and Nsf and Gm6822 or Atp5mf and Atp5pb and Atp5pd and Atp5pf and Gm10231 and Atp5me and Nsf and Gm6822 or Atp5pd and Atp5mf and Atp5pf and Atp5pb and Gm10231 and Atp5me and Nsf and Gm6822 or Atp5pd and Gm10231 and Atp5pb and Atp5me and Nsf and Gm6822 and Atp5mf and Atp5pf or Atp5pd and Atp5pf and Atp5me and Atp5pb and Nsf and Atp5mf and Gm6822 and Atp5mc3 or Atp5pd and Atp5mc1 and Atp5pf and Atp5me and Atp5pb and Nsf and Gm6822 and Atp5mf or Atp5pd and Atp5me and Atp5pb and Nsf and Gm6822 and Atp5mf and Atp5mc1 and Atp5pf or Atp5pf and Atp5mf and Atp5pb and Atp5pd and Atp5me and Nsf and Gm6822 and Atp5mc3 or Atp5pd and Atp5pb and Atp5mc3 and Atp5me and Nsf and Gm6822 and Atp5mf and Atp5pf or Atp5pd and Atp5pb and Atp5mf and Atp5pf and Gm10231 and Atp5me and Nsf and Gm6822 or Atp5pd and Atp5pb and Atp5pf and Atp5me and Atp5mf and Nsf and Atp5mc3 and Gm6822 or Atp5pd and Gm10231 and Atp5mf and Atp5pb and Atp5me and Atp5pf and Nsf and Gm6822 or Atp5pd and Atp5pf and Atp5mc1 and Atp5me and Atp5pb and Nsf and Gm6822 and Atp5mf or Gm10231 and Atp5pd and Atp5pf and Atp5me and Atp5pb and Nsf and Atp5mf and Gm6822 or Atp5pb and Atp5pd and Atp5pf and Gm10231 and Atp5me and Nsf and Gm6822 and Atp5mf or Atp5mf and Atp5pd and Gm10231 and Atp5me and Atp5pb and Nsf and Gm6822 and Atp5pf or Atp5pd and Atp5pf and Atp5me and Atp5pb and Nsf and Atp5mf and Atp5mc3 and Gm6822 or Atp5pf and Atp5mf and Atp5pb and Atp5pd and Gm10231 and Atp5me and Nsf and Gm6822 or Atp5pf and Atp5pb and Atp5pd and Gm10231 and Atp5me and Nsf and Gm6822 and Atp5mf or Atp5pb and Atp5pd and Atp5pf and Atp5mc1 and Atp5me and Nsf and Gm6822 and Atp5mf or Atp5pf and Atp5pd and Atp5me and Atp5pb and Nsf and Gm6822 and Atp5mc3 and Atp5mf or Atp5pb and Atp5pd and Gm10231 and Atp5me and Atp5pf and Nsf and Gm6822 and Atp5mf or Atp5pd and Atp5pb and Gm10231 and Atp5me and Atp5pf and Nsf and Atp5mf and Gm6822 or Atp5pd and Atp5pf and Atp5mf and Atp5me and Atp5pb and Nsf and Gm6822 and Atp5mc3 or Atp5pf and Gm10231 and Atp5pb and Atp5pd and Atp5me and Atp5mf and Nsf and Gm6822 or Gm10231 and Atp5pb and Atp5pd and Atp5pf and Atp5me and Nsf and Atp5mf and Gm6822 or Atp5pf and Atp5pb and Atp5pd and Atp5me and Atp5mc3 and Nsf and Atp5mf and Gm6822 or Atp5mf and Atp5pf and Atp5pb and Atp5pd and Atp5me and Atp5mc3 and Nsf and Gm6822 or Atp5pd and Atp5pb and Atp5mc3 and Atp5me and Atp5pf and Nsf and Gm6822 and Atp5mf or Atp5pd and Atp5pf and Atp5pb and Atp5me and Nsf and Gm6822 and Atp5mf and Atp5mc1 or Atp5pd and Atp5mf and Atp5pb and Atp5me and Nsf and Atp5mc3 and Gm6822 and Atp5pf or Atp5pd and Atp5pb and Gm10231 and Atp5me and Atp5mf and Nsf and Gm6822 and Atp5pf or Atp5pd and Atp5mf and Atp5me and Atp5pf and Atp5pb and Nsf and Gm6822 and Atp5mc3 or Atp5pd and Atp5pb and Atp5mc3 and Atp5me and Atp5pf and Nsf and Atp5mf and Gm6822

2. NADH dehydrogenase, mitochondrial (NADH2_u10m)
   5 proton [mitochondrion] + Nicotinamide adenine dinucleotide - reduced [mitochondrion] + ubiquinone-10 [mitochondrion] -> 4 proton [cytosol] + Nicotinamide adenine dinucleotide [mitochondrion] + Ubiquinol-10 [mitochondrion]
   Genes: Coxfa4 or Ndufb3 or Ndufb9 or Ndufs4 or Ndufb10 or Ndufv3 or Ndufc1 or Ndufa13 or Ndufa2 or Ndufv2 or Ndufa9 or Ndufa11 or Gm4459 or Ndufa1 or Ndufb6 or Ndufa3 or Ndufs7 or Ndufa10 or Tusc3 or Ndufb5 or Ndufv3 or Ndufb7 or Ndufb2 or Ndufs8 or Ndufs1 or Ndufs3 or Ndufb6 or Ndufs1 or Ndufa7 or Ndufa8 or Ndufs2 or Tusc3 or Ndufs6 or Ndufv1 or Ndufc2 or Ndufs5 or Ndufa12 or Ndufa6 or Ndufb8 or Ndufa5 or Ndufb4

3. inorganic diphosphatase (PPA), EC 3.6.1.1
   H2O + Diphosphate -> proton + 2 hydrogenphosphate  (cytosol)
   Genes: Ppa1

4. inorganic diphosphatase (PPAm), EC 3.6.1.1
   H2O + Diphosphate -> proton + 2 hydrogenphosphate  (mitochondrion)
   Genes: Ppa2 or Ppa2 or Ppa2 or Ppa2

5. Cytochromecoxidase,mitochondrialComplexIV (CYOOm2), EC 1.9.3.1
   8 proton [mitochondrion] + O2 [mitochondrion] + 4 Ferrocytochrome C [mitochondrion] -> 4 proton [cytosol] + 2 H2O [mitochondrion] + 4 Ferricytochrome c [mitochondrion]

6. ubiquinol-6 cytochrome c reductase, Complex III (CYOR_u10m)
   2 proton [mitochondrion] + 2 Ferricytochrome c [mitochondrion] + Ubiquinol-10 [mitochondrion] -> 4 proton [cytosol] + ubiquinone-10 [mitochondrion] + 2 Ferrocytochrome C [mitochondrion]
   Genes: Uqcrc1 and Uqcrh-ps1 and Uqcr10 and Uqcr11 and mt-Cytb and Uqcrc2 and Uqcrfs1 and Cyc1 and Uqcrq and Uqcrb or Uqcrc1 and Uqcrh-ps1 and mt-Cytb and Uqcr11 and Uqcr10 and Uqcrc2 and Cyc1 and Uqcrfs1 and Uqcrq and Uqcrb

7. cytochrome c oxidase, mitochondrial Complex IV (CYOOm3)
   7.92 proton [mitochondrion] + O2 [mitochondrion] + 4 Ferrocytochrome C [mitochondrion] -> 4 proton [cytosol] + 1.96 H2O [mitochondrion] + 4 Ferricytochrome c [mitochondrion] + 0.02 Superoxide anion [mitochondrion]
   Genes: Cox7b2 or Cox6c or Adh5 or Cox8c or Gm6969 or Cox6b2 or Cox4i2 or Chat or Cox6b1 or Cox4i1 or Cox7a1 or Cox5b or mt-Co1 or Cox8a or Cox7a2 or Cox7b or Cox5a or Cox6a1 or Cox6a2 Closed in the default model.

8. CytOxe-
   Ferrocytochrome C -> Ferricytochrome c + electron  (mitochondrion)

9. SOProd
   O2 + electron -> Superoxide anion  (mitochondrion)